AGORA2 Haemophilus influenzae F3047: Transport, periplasmatic (part 1 of 2)
Organism: Haemophilus influenzae F3047
270 reactions.
Reactions are grouped by the subsystem they have in other AGORA2 strains.

1. meso-2,6-Diaminoheptanedioate diffusion extracellular to periplasm (26DAP_Mtex)
   meso-2,6-Diaminoheptanedioate [extracellular] ⇌ meso-2,6-Diaminoheptanedioate [periplasm]

2. M-diaminopimelic acid ABC transport, periplasmatic (DAPabcpp)
   meso-2,6-Diaminoheptanedioate [periplasm] + ATP [cytoplasm] + H2O [cytoplasm] → meso-2,6-Diaminoheptanedioate [cytoplasm] + ADP [cytoplasm] + H+ [cytoplasm] + phosphate [cytoplasm]

3. 2-Demethylmenaquinone 8 diffusion extracellular to periplasm (2DMMQ8tex)
   2-Demethylmenaquinone 8 [extracellular] ⇌ 2-Demethylmenaquinone 8 [periplasm]

4. 2-Demethylmenaquinone 8 uptake via ABC transporter, periplasmatic (2DMMQ8abcpp)
   2-Demethylmenaquinone 8 [periplasm] + ATP [cytoplasm] + H2O [cytoplasm] → 2-Demethylmenaquinone 8 [cytoplasm] + ADP [cytoplasm] + H+ [cytoplasm] + phosphate [cytoplasm]

5. L-dopa diffusion extracellular to periplasm (34DHPHEtex)
   L-dopa [extracellular] ⇌ L-dopa [periplasm]

6. L-Dopa/Dopamine antiport, periplasmatic (DOPA34DHPHEtpp)
   L-dopa [periplasm] + Dopamine [cytoplasm] ⇌ L-dopa [cytoplasm] + Dopamine [periplasm]

7. Dopamine diffusion extracellular to periplasm (DOPAtex)
   Dopamine [extracellular] ⇌ Dopamine [periplasm]

8. 5-Fluorouracil diffusion extracellular to periplasm (5FURAtex)
   5-Fluorouracil [extracellular] ⇌ 5-Fluorouracil [periplasm]

9. 5-Fluorouracil transport via Faciliated Diffusion, periplasmatic (5FURAtpp)
   5-Fluorouracil [periplasm] ⇌ 5-Fluorouracil [cytoplasm]

10. 7-Aminoclonazepam diffusion extracellular to periplasm (7A_CZPtex)
   7-Aminoclonazepam [extracellular] ⇌ 7-Aminoclonazepam [periplasm]

11. 7-Aminoclonazepam transport, reversible, hypothetical reaction, periplasmatic (t7ACZPpp)
   7-Aminoclonazepam [periplasm] ⇌ 7-Aminoclonazepam [cytoplasm]

12. N-acetyl-D-glucosamine diffusion extracellular to periplasm (ACGAMtex)
   N-acetyl-D-glucosamine [extracellular] ⇌ N-acetyl-D-glucosamine [periplasm]

13. N-Acetyl-D-glucosamine transport via PEP:Pyr PTS, periplasmatic (ACGAptspp)
   N-acetyl-D-glucosamine [periplasm] + Phosphoenolpyruvate [cytoplasm] → N-acetyl-D-glucosamine 6-phosphate(2-) [cytoplasm] + Pyruvate [cytoplasm]

14. Transport of Pyruvate Reversible via Proton Symport, periplasmatic (PYRt2rpp)
   H+ [periplasm] + Pyruvate [periplasm] ⇌ H+ [cytoplasm] + Pyruvate [cytoplasm]

15. N-acetylneuraminate diffusion extracellular to periplasm (ACNAMtex)
   N-acetylneuraminate [extracellular] ⇌ N-acetylneuraminate [periplasm]

16. N-acetylneuraminic acid uptake via ABC transporter, periplasmatic (ACNAMabcpp)
   N-acetylneuraminate [periplasm] + ATP [cytoplasm] + H2O [cytoplasm] → N-acetylneuraminate [cytoplasm] + ADP [cytoplasm] + H+ [cytoplasm] + phosphate [cytoplasm]

17. acetate diffusion extracellular to periplasm (ACtex)
   Acetate [extracellular] ⇌ Acetate [periplasm]

18. acetate transporter, periplasmatic (ACtrpp)
   Acetate [periplasm] ⇌ Acetate [cytoplasm]

19. Adenine diffusion extracellular to periplasm (ADEtex)
   Adenine [extracellular] ⇌ Adenine [periplasm]

20. Adenosylcobalamin diffusion extracellular to periplasm (ADOCBLtex)
   Adenosylcobalamin [extracellular] ⇌ Adenosylcobalamin [periplasm]

21. Adenosylcobalamin transport via ABC system, periplasmatic (ADOCBLabcpp)
   Adenosylcobalamin [periplasm] + ATP [cytoplasm] + H2O [cytoplasm] → Adenosylcobalamin [cytoplasm] + ADP [cytoplasm] + H+ [cytoplasm] + phosphate [cytoplasm]

22. L-alanyl-L-aspartate diffusion extracellular to periplasm (ALAASPtex)
   L-alanyl-L-aspartate [extracellular] ⇌ L-alanyl-L-aspartate [periplasm]

23. L-alanyl-L-aspartate transport via ABC system, periplasmatic (ALAASPabcpp)
   L-alanyl-L-aspartate [periplasm] + ATP [cytoplasm] + H2O [cytoplasm] → ADP [cytoplasm] + L-alanyl-L-aspartate [cytoplasm] + H+ [cytoplasm] + phosphate [cytoplasm]

24. L-alanyl-L-glutamine diffusion extracellular to periplasm (ALAGLNtex)
   L-alanyl-L-glutamine [extracellular] ⇌ L-alanyl-L-glutamine [periplasm]

25. L-alanyl-L-glutamine transport via ABC system, periplasmatic (ALAGLNabcpp)
   L-alanyl-L-glutamine [periplasm] + ATP [cytoplasm] + H2O [cytoplasm] → ADP [cytoplasm] + L-alanyl-L-glutamine [cytoplasm] + H+ [cytoplasm] + phosphate [cytoplasm]

26. L-alanyl-L-glutamate diffusion extracellular to periplasm (ALAGLUtex)
   L-alanyl-L-glutamate [extracellular] ⇌ L-alanyl-L-glutamate [periplasm]

27. L-alanyl-L-glutamate transport via ABC system, periplasmatic (ALAGLUabcpp)
   L-alanyl-L-glutamate [periplasm] + ATP [cytoplasm] + H2O [cytoplasm] → ADP [cytoplasm] + L-alanyl-L-glutamate [cytoplasm] + H+ [cytoplasm] + phosphate [cytoplasm]

28. L-alanylglycine diffusion extracellular to periplasm (ALAGLYtex)
   L-alanylglycine [extracellular] ⇌ L-alanylglycine [periplasm]

29. L-alanylglycine transport via ABC system, periplasmatic (ALAGLYabcpp)
   L-alanylglycine [periplasm] + ATP [cytoplasm] + H2O [cytoplasm] → ADP [cytoplasm] + L-alanylglycine [cytoplasm] + H+ [cytoplasm] + phosphate [cytoplasm]

30. L-alanyl-L-histidine diffusion extracellular to periplasm (ALAHIStex)
   L-alanyl-L-histidine [extracellular] ⇌ L-alanyl-L-histidine [periplasm]

31. L-alanyl-L-histidine transport via ABC system, periplasmatic (ALAHISabcpp)
   L-alanyl-L-histidine [periplasm] + ATP [cytoplasm] + H2O [cytoplasm] → ADP [cytoplasm] + L-alanyl-L-histidine [cytoplasm] + H+ [cytoplasm] + phosphate [cytoplasm]

32. L-alanyl-L-leucine diffusion extracellular to periplasm (ALALEUtex)
   L-alanyl-L-leucine [extracellular] ⇌ L-alanyl-L-leucine [periplasm]

33. L-alanyl-L-leucine transport via ABC system, periplasmatic (ALALEUabcpp)
   L-alanyl-L-leucine [periplasm] + ATP [cytoplasm] + H2O [cytoplasm] → ADP [cytoplasm] + L-alanyl-L-leucine [cytoplasm] + H+ [cytoplasm] + phosphate [cytoplasm]

34. L-alanyl-L-threonine diffusion extracellular to periplasm (ALATHRtex)
   L-alanyl-L-threonine [extracellular] ⇌ L-alanyl-L-threonine [periplasm]

35. L-alanyl-L-threonine transport via ABC system, periplasmatic (ALATHRabcpp)
   L-alanyl-L-threonine [periplasm] + ATP [cytoplasm] + H2O [cytoplasm] → ADP [cytoplasm] + L-alanyl-L-threonine [cytoplasm] + H+ [cytoplasm] + phosphate [cytoplasm]

36. L-alanine diffusion extracellular to periplasm (ALA_Ltex)
   L-alanine [extracellular] ⇌ L-alanine [periplasm]

37. L-Alanine Reversible Transport via Proton Symport, periplasmatic (ALAt2rpp)
   L-alanine [periplasm] + H+ [periplasm] ⇌ L-alanine [cytoplasm] + H+ [cytoplasm]

38. 7-Amino Nitrozepam diffusion extracellular to periplasm (ANZPtex)
   7-Amino Nitrozepam [extracellular] ⇌ 7-Amino Nitrozepam [periplasm]

39. 7-Amino Nitrozepam transport, reversible, hypothetical reaction, periplasmatic (tANZPpp)
   7-Amino Nitrozepam [periplasm] ⇌ 7-Amino Nitrozepam [cytoplasm]

40. Arbutin diffusion extracellular to periplasm (ARBTtex)
   Arbutin [extracellular] ⇌ Arbutin [periplasm]

41. arbutin transport via PEP:Pyr PTS, periplasmatic (ARBTptspp)
   Arbutin [periplasm] + Phosphoenolpyruvate [cytoplasm] → Arbutin 6-phosphate [cytoplasm] + Pyruvate [cytoplasm]

42. L-arginine diffusion extracellular to periplasm (ARG_Ltex)
   L-arginine [extracellular] ⇌ L-arginine [periplasm]

43. L-arginine transport via ABC system, periplasmatic (ARGabcpp), EC 3.6.3.21
   L-arginine [periplasm] + ATP [cytoplasm] + H2O [cytoplasm] → ADP [cytoplasm] + L-arginine [cytoplasm] + H+ [cytoplasm] + phosphate [cytoplasm]

44. Y+Lat2 Utilized Transport, periplasmatic (r1667pp)
   L-arginine [periplasm] + Ornithine [cytoplasm] ⇌ L-arginine [cytoplasm] + Ornithine [periplasm]

45. Ornithine diffusion extracellular to periplasm (ORNtex)
   Ornithine [extracellular] ⇌ Ornithine [periplasm]

46. L-asparagine diffusion extracellular to periplasm (ASN_Ltex)
   L-asparagine [extracellular] ⇌ L-asparagine [periplasm]

47. L-asparagine reversible transport via proton symport, periplasmatic (ASNt2rpp)
   L-asparagine [periplasm] + H+ [periplasm] ⇌ L-asparagine [cytoplasm] + H+ [cytoplasm]

48. L-aspartate diffusion extracellular to periplasm (ASP_Ltex)
   L-aspartate [extracellular] ⇌ L-aspartate [periplasm]

49. L-aspartate reversible transport via proton symport, periplasmatic (ASPt2rpp)
   L-aspartate [periplasm] + H+ [periplasm] ⇌ L-aspartate [cytoplasm] + H+ [cytoplasm]

50. calcium(2+) diffusion extracellular to periplasm (CA2tex), EC 3.6.3.8
   calcium(2+) [extracellular] ⇌ calcium(2+) [periplasm]

51. Calcium transport via proton antiport, irreversible, periplasmatic (CAt4ipp)
   calcium(2+) [periplasm] + H+ [cytoplasm] → calcium(2+) [cytoplasm] + H+ [periplasm]

52. Cob(I)alamin diffusion extracellular to periplasm (CBL1tex)
   Cob(I)alamin [extracellular] ⇌ Cob(I)alamin [periplasm]

53. Cob(1)alamin transport via ABC system, periplasmatic (CBL1abcpp), EC 3.6.3.33
   ATP [cytoplasm] + Cob(I)alamin [periplasm] + H2O [cytoplasm] → ADP [cytoplasm] + Cob(I)alamin [cytoplasm] + H+ [cytoplasm] + phosphate [cytoplasm]

54. Cob(II)alamin diffusion extracellular to periplasm (CBL2tex)
   Cob(II)alamin [extracellular] ⇌ Cob(II)alamin [periplasm]

55. Cob(II)alamin transport via ABC system, periplasmatic (CBL2abcpp)
   ATP [cytoplasm] + Cob(II)alamin [periplasm] + H2O [cytoplasm] → ADP [cytoplasm] + Cob(II)alamin [cytoplasm] + H+ [cytoplasm] + phosphate [cytoplasm]

56. L-cysteinylglycine diffusion extracellular to periplasm (CGLYtex)
   L-cysteinylglycine [extracellular] ⇌ L-cysteinylglycine [periplasm]

57. L-cysteinylglycine transport via ABC system, periplasmatic (CGLYabcpp)
   ATP [cytoplasm] + L-cysteinylglycine [periplasm] + H2O [cytoplasm] → ADP [cytoplasm] + L-cysteinylglycine [cytoplasm] + H+ [cytoplasm] + phosphate [cytoplasm]

58. Chloramphenicol diffusion extracellular to periplasm (CHLPHNCLtex)
   Chloramphenicol [extracellular] ⇌ Chloramphenicol [periplasm]

59. Chloramphenicol transport, reversible, hypothetical reaction, periplasmatic (tCAPpp)
   Chloramphenicol [periplasm] ⇌ Chloramphenicol [cytoplasm]

60. Choline diffusion extracellular to periplasm (CHOLtex)
   Choline [extracellular] ⇌ Choline [periplasm]

61. choline transport via proton symport, reversible, periplasmatic (CHLt2rpp)
   Choline [periplasm] + H+ [periplasm] ⇌ Choline [cytoplasm] + H+ [cytoplasm]

62. Chloride diffusion extracellular to periplasm (CLtex)
   Chloride [extracellular] ⇌ Chloride [periplasm]

63. Major Facilitator(MFS) TCDB:2.A.1.14.6, periplasmatic (r2137pp)
   Chloride [periplasm] ⇌ Chloride [cytoplasm]

64. carbon dioxide diffusion extracellular to periplasm (CO2tex)
   CO2 [extracellular] ⇌ CO2 [periplasm]

65. CO2 Transporter via Diffusion, periplasmatic (CO2tpp)
   CO2 [periplasm] ⇌ CO2 [cytoplasm]

66. Co2+ diffusion extracellular to periplasm (COBALT2tex)
   Co2+ [extracellular] ⇌ Co2+ [periplasm]

67. cobalt transport in/out via permease (no H+), periplasmatic (COBALTt5pp)
   Co2+ [cytoplasm] ⇌ Co2+ [periplasm]

68. Cu2+ diffusion extracellular to periplasm (CU2tex)
   Cu2+ [extracellular] ⇌ Cu2+ [periplasm]

69. Copper transport via ABC system, periplasmatic (Cuabcpp)
   ATP [cytoplasm] + Cu2+ [periplasm] + H2O [cytoplasm] → ADP [cytoplasm] + Cu2+ [cytoplasm] + H+ [cytoplasm] + phosphate [cytoplasm]

70. Copper export via ATPase, periplasmatic (Cut1pp)
   ATP [cytoplasm] + Cu2+ [cytoplasm] + H2O [cytoplasm] → ADP [cytoplasm] + Cu2+ [periplasm] + H+ [cytoplasm] + phosphate [cytoplasm]

71. L-cysteine diffusion extracellular to periplasm (CYS_Ltex)
   L-cysteine [extracellular] ⇌ L-cysteine [periplasm]

72. Clonazepam diffusion extracellular to periplasm (CZPtex)
   Clonazepam [extracellular] ⇌ Clonazepam [periplasm]

73. Clonazepam transport, reversible, hypothetical reaction, periplasmatic (tCZPpp)
   Clonazepam [periplasm] ⇌ Clonazepam [cytoplasm]

74. Gemcitabine diffusion extracellular to periplasm (DFDCYTDtex)
   Gemcitabine [extracellular] ⇌ Gemcitabine [periplasm]

75. Cytidine Deaminase (Gemcitabine), periplasmatic (DFDCYTDDepp)
   Gemcitabine + H2O + H+ → 2,2-Difluorodeoxyuridine + Ammonium  (periplasm)

76. 2,2-Difluorodeoxyuridine diffusion extracellular to periplasm (DFDURItex)
   2,2-Difluorodeoxyuridine [extracellular] ⇌ 2,2-Difluorodeoxyuridine [periplasm]

77. Dimethyl sulfoxide diffusion extracellular to periplasm (DMSOtex)
   Dimethyl sulfoxide [extracellular] ⇌ Dimethyl sulfoxide [periplasm]

78. Dimethyl sulfide diffusion extracellular to periplasm (DMStex)
   Dimethyl sulfide [extracellular] ⇌ Dimethyl sulfide [periplasm]

79. 2-deoxy-D-ribose diffusion extracellular to periplasm (DRIBtex)
   2-deoxy-D-ribose [extracellular] ⇌ 2-deoxy-D-ribose [periplasm]

80. Deoxyribose transport via ABC system, periplasmatic (DRIBabcpp)
   ATP [cytoplasm] + 2-deoxy-D-ribose [periplasm] + H2O [cytoplasm] → ADP [cytoplasm] + 2-deoxy-D-ribose [cytoplasm] + H+ [cytoplasm] + phosphate [cytoplasm]

81. 5-Fluorocytosine diffusion extracellular to periplasm (FCSNtex)
   5-Fluorocytosine [extracellular] ⇌ 5-Fluorocytosine [periplasm]

82. 5-fluorocytosine transport via Faciliated Diffusion, periplasmatic (FCSNtpp)
   5-Fluorocytosine [periplasm] ⇌ 5-Fluorocytosine [cytoplasm]

83. Fe2+ diffusion extracellular to periplasm (FE2tex)
   Fe2+ [extracellular] ⇌ Fe2+ [periplasm]

84. iron (II) transport via ABC system, periplasmatic (FE2abcpp)
   ATP [cytoplasm] + Fe2+ [periplasm] + H2O [cytoplasm] → ADP [cytoplasm] + Fe2+ [cytoplasm] + H+ [cytoplasm] + phosphate [cytoplasm]

85. Fe3+ diffusion extracellular to periplasm (FE3tex)
   Fe3+ [extracellular] ⇌ Fe3+ [periplasm]

86. iron (III) transport via ABC system, periplasmatic (FE3abcpp), EC 3.6.3.30
   ATP [cytoplasm] + Fe3+ [periplasm] + H2O [cytoplasm] → ADP [cytoplasm] + Fe3+ [cytoplasm] + H+ [cytoplasm] + phosphate [cytoplasm]

87. Formate diffusion extracellular to periplasm (FORtex)
   Formate [extracellular] ⇌ Formate [periplasm]

88. formate transport in via proton symport, periplasmatic (FORt2rpp)
   Formate [periplasm] + H+ [periplasm] ⇌ Formate [cytoplasm] + H+ [cytoplasm]

89. D-Fructose diffusion extracellular to periplasm (FRUtex)
   D-Fructose [extracellular] ⇌ D-Fructose [periplasm]

90. D-fructose transport via PEP:Pyr PTS, periplasmatic (FRUptspp)
   D-Fructose [periplasm] + Phosphoenolpyruvate [cytoplasm] → D-Fructose 1-phosphate [cytoplasm] + Pyruvate [cytoplasm]

91. Fumarate diffusion extracellular to periplasm (FUMtex)
   Fumarate [extracellular] ⇌ Fumarate [periplasm]

92. fumarate irreversible transport via symport, periplasmatic (FUMt2pp)
   Fumarate [periplasm] + H+ [periplasm] → Fumarate [cytoplasm] + H+ [cytoplasm]

93. galactitol diffusion extracellular to periplasm (GALTtex)
   galactitol [extracellular] ⇌ galactitol [periplasm]

94. Galactitol transport via PEP:Pyr PTS, periplasmatic (GALTptspp)
   galactitol [periplasm] + Phosphoenolpyruvate [cytoplasm] → Galactitol 1-phosphate [cytoplasm] + Pyruvate [cytoplasm]

95. D-Galactose diffusion extracellular to periplasm (GALtex)
   D-Galactose [extracellular] ⇌ D-Galactose [periplasm]

96. D-galactose transport via ABC system, periplasmatic (GALabcpp), EC 3.6.3.17
   ATP [cytoplasm] + D-Galactose [periplasm] + H2O [cytoplasm] → ADP [cytoplasm] + D-Galactose [cytoplasm] + H+ [cytoplasm] + phosphate [cytoplasm]

97. D-Glucosamine diffusion extracellular to periplasm (GAMtex)
   D-Glucosamine [extracellular] ⇌ D-Glucosamine [periplasm]

98. D-glucosamine transport via PEP:Pyr PTS, periplasmatic (GAMptspp)
   D-Glucosamine [periplasm] + Phosphoenolpyruvate [cytoplasm] → D-Glucosamine 6-phosphate [cytoplasm] + Pyruvate [cytoplasm]

99. glycolaldehyde diffusion extracellular to periplasm (GCALDtex)
   glycolaldehyde [extracellular] ⇌ glycolaldehyde [periplasm]

100. Glycoaldehydye reversible transport, periplasmatic (GCALDtpp)
   glycolaldehyde [periplasm] ⇌ glycolaldehyde [cytoplasm]

101. D-glucose diffusion extracellular to periplasm (GLC_Dtex)
   D-glucose [extracellular] ⇌ D-glucose [periplasm]

102. D-glucose transport via ABC system, periplasmatic (GLCabcpp), EC 3.6.3.17
   ATP [cytoplasm] + D-glucose [periplasm] + H2O [cytoplasm] → ADP [cytoplasm] + D-glucose [cytoplasm] + H+ [cytoplasm] + phosphate [cytoplasm]

103. D-glucose transport via PEP:Pyr PTS, periplasmatic (GLCptspp)
   D-glucose [periplasm] + Phosphoenolpyruvate [cytoplasm] → D-Glucose 6-phosphate [cytoplasm] + Pyruvate [cytoplasm]

104. L-glutamine diffusion extracellular to periplasm (GLN_Ltex)
   L-glutamine [extracellular] ⇌ L-glutamine [periplasm]

105. L-glutamine reversible transport via proton symport, periplasmatic (GLNt2rpp)
   L-glutamine [periplasm] + H+ [periplasm] ⇌ L-glutamine [cytoplasm] + H+ [cytoplasm]

106. L-glutamate diffusion extracellular to periplasm (GLU_Ltex)
   L-glutamate [extracellular] ⇌ L-glutamate [periplasm]

107. L-glutamate transport via proton symport, reversible, periplasmatic (GLUt2rpp)
   L-glutamate [periplasm] + H+ [periplasm] ⇌ L-glutamate [cytoplasm] + H+ [cytoplasm]

108. Major Facilitator (Mfs) Tcdb:2.A.18.6.3, periplasmatic (r1144pp)
   L-glutamate [periplasm] + Sodium [periplasm] → L-glutamate [cytoplasm] + Sodium [cytoplasm]

109. Glycyl-L-asparagine diffusion extracellular to periplasm (GLYASNtex)
   Glycyl-L-asparagine [extracellular] ⇌ Glycyl-L-asparagine [periplasm]

110. Glycyl-L-asparagine transport via ABC system, periplasmatic (GLYASNabcpp)
   ATP [cytoplasm] + Glycyl-L-asparagine [periplasm] + H2O [cytoplasm] → ADP [cytoplasm] + Glycyl-L-asparagine [cytoplasm] + H+ [cytoplasm] + phosphate [cytoplasm]

111. Glycyl-L-aspartate diffusion extracellular to periplasm (GLYASPtex)
   Glycyl-L-aspartate [extracellular] ⇌ Glycyl-L-aspartate [periplasm]

112. Glycyl-L-aspartate transport via ABC system, periplasmatic (GLYASPabcpp)
   ATP [cytoplasm] + Glycyl-L-aspartate [periplasm] + H2O [cytoplasm] → ADP [cytoplasm] + Glycyl-L-aspartate [cytoplasm] + H+ [cytoplasm] + phosphate [cytoplasm]

113. Glycerol 3-phosphate diffusion extracellular to periplasm (GLYC3Ptex)
   Glycerol 3-phosphate [extracellular] ⇌ Glycerol 3-phosphate [periplasm]

114. glycerol-3-phosphate transport in via proton symport irreversible, periplasmatic (GLYC3Ptipp)
   Glycerol 3-phosphate [periplasm] + H+ [periplasm] → Glycerol 3-phosphate [cytoplasm] + H+ [cytoplasm]

115. Gly-Cys diffusion extracellular to periplasm (GLYCYStex)
   Gly-Cys [extracellular] ⇌ Gly-Cys [periplasm]

116. Gly-Cys ABC transporter, periplasmatic (GLYCYSabcpp)
   ATP [cytoplasm] + Gly-Cys [periplasm] + H2O [cytoplasm] → ADP [cytoplasm] + Gly-Cys [cytoplasm] + H+ [cytoplasm] + phosphate [cytoplasm]

117. Glycyl-L-glutamine diffusion extracellular to periplasm (GLYGLNtex)
   Glycyl-L-glutamine [extracellular] ⇌ Glycyl-L-glutamine [periplasm]

118. Glycyl-L-glutamine transport via ABC system, periplasmatic (GLYGLNabcpp)
   ATP [cytoplasm] + Glycyl-L-glutamine [periplasm] + H2O [cytoplasm] → ADP [cytoplasm] + Glycyl-L-glutamine [cytoplasm] + H+ [cytoplasm] + phosphate [cytoplasm]

119. Glycyl-L-glutamate diffusion extracellular to periplasm (GLYGLUtex)
   Glycyl-L-glutamate [extracellular] ⇌ Glycyl-L-glutamate [periplasm]

120. Glycyl-L-glutamate transport via ABC system, periplasmatic (GLYGLUabcpp)
   ATP [cytoplasm] + Glycyl-L-glutamate [periplasm] + H2O [cytoplasm] → ADP [cytoplasm] + Glycyl-L-glutamate [cytoplasm] + H+ [cytoplasm] + phosphate [cytoplasm]

121. Glycylleucine diffusion extracellular to periplasm (GLYLEUtex)
   Glycylleucine [extracellular] ⇌ Glycylleucine [periplasm]

122. Transport of Glycylleucine by the Apical Pept1 Amino Acid Transporters, periplasmatic (GLYLEUPEPT1tcpp)
   Glycylleucine [periplasm] + H+ [periplasm] → Glycylleucine [cytoplasm] + H+ [cytoplasm]

123. Glycyl-L-methionine diffusion extracellular to periplasm (GLYMETtex)
   Glycyl-L-methionine [extracellular] ⇌ Glycyl-L-methionine [periplasm]

124. Glycyl-L-methionine transport via ABC system, periplasmatic (GLYMETabcpp)
   ATP [cytoplasm] + Glycyl-L-methionine [periplasm] + H2O [cytoplasm] → ADP [cytoplasm] + Glycyl-L-methionine [cytoplasm] + H+ [cytoplasm] + phosphate [cytoplasm]

125. Glycylphenylalanine diffusion extracellular to periplasm (GLYPHEtex)
   Glycylphenylalanine [extracellular] ⇌ Glycylphenylalanine [periplasm]

126. Glycyl-L-phenylalanine transport via ABC system, periplasmatic (GLYPHEabcpp)
   ATP [cytoplasm] + Glycylphenylalanine [periplasm] + H2O [cytoplasm] → ADP [cytoplasm] + Glycylphenylalanine [cytoplasm] + H+ [cytoplasm] + phosphate [cytoplasm]

127. Glycylproline diffusion extracellular to periplasm (GLYPROtex)
   Glycylproline [extracellular] ⇌ Glycylproline [periplasm]

128. Glycyl-L-proline transport via ABC system, periplasmatic (GLYPROabcpp)
   ATP [cytoplasm] + Glycylproline [periplasm] + H2O [cytoplasm] → ADP [cytoplasm] + Glycylproline [cytoplasm] + H+ [cytoplasm] + phosphate [cytoplasm]

129. Glycyl-L-tyrosine diffusion extracellular to periplasm (GLYTYRtex)
   Glycyl-L-tyrosine [extracellular] ⇌ Glycyl-L-tyrosine [periplasm]

130. Glycyl-L-tyrosine transport via ABC system, periplasmatic (GLYTYRabcpp)
   ATP [cytoplasm] + Glycyl-L-tyrosine [periplasm] + H2O [cytoplasm] → ADP [cytoplasm] + Glycyl-L-tyrosine [cytoplasm] + H+ [cytoplasm] + phosphate [cytoplasm]